Path2Models BMID000000140557: Tryptophan metabolism
Organism: Shewanella violacea (strain JCM 10179 / CIP 106290 / LMG 19151 / DSS12)
10 reactions and 15 genes.
The model assigns no subsystems; reactions are grouped by the KEGG pathway of their KEGG reaction, so a group may be only a fragment of its pathway. Arrows are two-way because the pipeline did not curate directions.

reaction | equation | compartment | EC | gene rule | PMID
MNXR1863_i: (S)-3-Hydroxybutanoyl-CoA hydro-lyase | H2O + crotonoyl-CoA(4-) <=> (S)-3-hydroxybutanoyl-CoA(4-) | intracellular | 4.2.1.-, 4.2.1.116, 4.2.1.17, 4.2.1.55 | SVI_0052 or SVI_2905 or MetaCyc_GCRO_79_MONOMER or MetaCyc_GCRO_359_MONOMER or MetaCyc_GCRO_467_MONOMER or MetaCyc_GCRO_1312_MONOMER or MetaCyc_GCRO_3204_MONOMER or MetaCyc_GCRO_3205_MONOMER | -
MNXR2899_i: (S)-3-Hydroxybutanoyl-CoA:NAD+ oxidoreductase | H(+) + NADH(2-) + acetoacetyl-CoA(4-) <=> (S)-3-hydroxybutanoyl-CoA(4-) + NAD(+) | intracellular | 1.1.1.157, 1.1.1.211, 1.1.1.35 | SVI_0052 or SVI_2905 | -
MNXR103_i: 2-oxoadipate dehydrogenase complex | CoA + 2-oxoadipate(2-) + NAD(+) <=> NADH(2-) + CO(2) + glutaryl-CoA(5-) | intracellular | 1.2.1.52, 1.2.4.2, 1.8.1.4, 2.3.1.61 | SVI_2735 | -
MNXR58248_i: Glutaryl-CoA:(acceptor) 2,3-oxidoreductase (decarboxylating) | CO(2) + crotonoyl-CoA(4-) + a reduced electron-transfer flavoprotein <=> Electron-transferring flavoprotein + glutaryl-CoA(5-) | intracellular | 1.3.8.6, 1.3.99.7 | SVI_0812 | -
MNXR275_i: 5-Hydroxyindoleacetaldehyde:NAD+ oxidoreductase | 2 H(+) + NADH(2-) + (5-hydroxyindol-3-yl)acetate <=> (5-hydroxyindol-3-yl)acetaldehyde + H2O + NAD(+) | intracellular | 1.2.1.3 | MetaCyc_GCRO_1726_MONOMER | -
MNXR654_i: Indole-3-acetaldehyde:NAD+ oxidoreductase | H2O + indole-3-acetaldehyde + NAD(+) <=> 2 H(+) + NADH(2-) + indole-3-acetate | intracellular | 1.2.1.3 | MetaCyc_GCRO_1726_MONOMER | -
MNXR3912_i: 3-Indoleacetonitrile aminohydrolase | H(+) + indole-3-acetonitrile + 2 H2O <=> H(+) + NH4(+) + indole-3-acetate | intracellular | 3.5.5.1 | SVI_3911 or MetaCyc_GCRO_4053_MONOMER | -
MNXR341_i: Acetyl-CoA:acetyl-CoA C-acetyltransferase | CoA + acetoacetyl-CoA(4-) <=> 2 acetyl-CoA(4-) | intracellular | 2.3.1.16, 2.3.1.9 | SVI_3103 | -
MNXR46091_i: R02670 | 2 H(+) + 2 hydrogen peroxide + 2 superoxide + Cinnavalininate <=> 2 3-hydroxyanthranilate + 4 dioxygen | intracellular | 1.11.1.21, 1.11.1.6 | SVI_3659 | -
MNXR4558_i: R04293 | H2O + quinolinate(2-) <=> cis,cis-2-amino-3-(3-oxoprop-1-enyl)but-2-enedioate | intracellular | - | - | -

Genes: SVI_0052, SVI_2905, MetaCyc_GCRO_79_MONOMER, MetaCyc_GCRO_359_MONOMER, MetaCyc_GCRO_467_MONOMER, MetaCyc_GCRO_1312_MONOMER, MetaCyc_GCRO_3204_MONOMER, MetaCyc_GCRO_3205_MONOMER, SVI_3103, SVI_0812, SVI_3659, SVI_2735, SVI_3911, MetaCyc_GCRO_4053_MONOMER, MetaCyc_GCRO_1726_MONOMER